Valine, leucine, and isoleucine metabolism in Escherichia coli str. K-12 substr. MG1655
Subsystem of OPyruModel (HelgeMonsson/MasterThesis), a genome-scale metabolic model of Escherichia coli str. K-12 substr. MG1655. It holds 16 reactions and 16 genes.
The model file names no subsystems; reactions are grouped by the subsystem or pathway that their identifiers have in BiGG, VMH, KEGG or MetaCyc, so a group may be only a fragment of its pathway.

reaction | equation | compartment | EC | gene rule | PMID
Dihydroxy-acid dehydratase (2,3-dihydroxy-3-methylbutanoate) | (R)-2,3-Dihydroxy-3-methylbutanoate => 3-Methyl-2-oxobutanoate + H2O | cytosol | 4.2.1.9 | ilvD | -
2-isopropylmalate synthase | 3-Methyl-2-oxobutanoate + Acetyl-CoA + H2O => 3-Carboxy-3-hydroxy-4-methylpentanoate + CoA + H+ | cytosol | 2.3.3.13 | leuA | -
2-isopropylmalate hydratase | 2-Isopropylmaleate + H2O <=> 3-Carboxy-3-hydroxy-4-methylpentanoate | cytosol | 4.2.1.33 | leuD and leuC | -
Valine transaminase | 2-Oxoglutarate + L-Valine <=> 3-Methyl-2-oxobutanoate + L-Glutamate | cytosol | 2.6.1.42, 2.6.1.6 | ilvE | -
Valine-pyruvate aminotransferase | 3-Methyl-2-oxobutanoate + L-Alanine <=> Pyruvate + L-Valine | cytosol | 2.6.1.66 | avtA | -
2-aceto-2-hydroxybutanoate synthase | 2-Oxobutanoate + H+ + Pyruvate => (S)-2-Aceto-2-hydroxybutanoate + CO2 | cytosol | 2.2.1.6 | (ilvN and ilvB) or (ilvI and ilvH) | -
Ketol-acid reductoisomerase (2-Acetolactate) | (S)-2-Aceto-2-hydroxybutanoate + H+ + NADPH <=> (R)-2,3-Dihydroxy-3-methylpentanoate + NADP+ | cytosol | 1.1.1.86 | ilvC | -
Dihydroxy-acid dehydratase (2,3-dihydroxy-3-methylpentanoate) | (R)-2,3-Dihydroxy-3-methylpentanoate => (S)-3-Methyl-2-oxopentanoate + H2O | cytosol | 4.2.1.9 | ilvD | -
Isoleucine transaminase | 2-Oxoglutarate + L-Isoleucine <=> (S)-3-Methyl-2-oxopentanoate + L-Glutamate | cytosol | 2.6.1.42 | ilvE | -
Leucine transaminase (irreversible) | 4-Methyl-2-oxopentanoate + L-Glutamate => 2-Oxoglutarate + L-Leucine | cytosol | 2.6.1.42, 2.6.1.6, 2.6.1.67 | ilvE or tyrB | -
Acetolactate synthase | H+ + 2 Pyruvate => (S)-2-Acetolactate + CO2 | cytosol | 2.2.1.6 | (ilvI and ilvH) or (ilvN and ilvB) | -
Ketol-acid reductoisomerase (2,3-dihydroxy-3-methylbutanoate) | (R)-2,3-Dihydroxy-3-methylbutanoate + NADP+ <=> (S)-2-Acetolactate + H+ + NADPH | cytosol | 1.1.1.383, 1.1.1.86 | ilvC | -
3-isopropylmalate dehydrogenase | 3-Carboxy-2-hydroxy-4-methylpentanoate + NAD+ => 3-Carboxy-4-methyl-2-oxopentanoate + H+ + NADH | cytosol | 1.1.1.85 | leuB or dmlA | -
2-Oxo-4-methyl-3-carboxypentanoate decarboxylation | 3-Carboxy-4-methyl-2-oxopentanoate + H+ => 4-Methyl-2-oxopentanoate + CO2 | cytosol | 1.1.1.85 | none (spontaneous) | -
3-isopropylmalate dehydratase | 3-Carboxy-2-hydroxy-4-methylpentanoate <=> 2-Isopropylmaleate + H2O | cytosol | 4.2.1.33 | leuD and leuC | -
L-threonine deaminase | L-Threonine => 2-Oxobutanoate + Ammonium | cytosol | 4.3.1.19 | ilvA or tdcB | -

Genes: ilvN, ilvB, ilvI, ilvH, ilvD, ilvE, leuB, dmlA, leuD, leuC, leuA, ilvC, tyrB, ilvA, tdcB, avtA